A KEGG organism pathway
Organism: Bufo bufo (common toad) (Eukaryotes > Animals > Amphibians > Anura) (part 1 of 3)
Projected from a reference pathway through KEGG orthologs, so not all of it need apply to this organism.

Reaction sequence 1
(1) Glycine <=> 5-Aminolevulinate. Succinyl-CoA + Glycine <=> 5-Aminolevulinate + CoA + CO2 (R00830, EC 2.3.1.37). Catalysed by 5-aminolevulinate synthase: 120977249, ALAS1 (120979620).
(2) 5-Aminolevulinate <=> Porphobilinogen. 2 5-Aminolevulinate <=> Porphobilinogen + 2 H2O (R00036, EC 4.2.1.24). Catalysed by porphobilinogen synthase: ALAD (120977265).
(3) Porphobilinogen <=> Hydroxymethylbilane. 4 Porphobilinogen + H2O <=> Hydroxymethylbilane + 4 Ammonia (R00084, EC 2.5.1.61). Catalysed by hydroxymethylbilane synthase: HMBS (120995570).
(4) Hydroxymethylbilane <=> Uroporphyrinogen III. Hydroxymethylbilane <=> Uroporphyrinogen III + H2O (R03165, EC 4.2.1.75). Catalysed by uroporphyrinogen-III synthase: UROS (121005172).
(5) Uroporphyrinogen III <=> Coproporphyrinogen III. Uroporphyrinogen III <=> Coproporphyrinogen III + 4 CO2 (R03197, EC 4.1.1.37). Catalysed by uroporphyrinogen decarboxylase: UROD (120979432).
(6) Coproporphyrinogen III <=> Protoporphyrinogen IX. Coproporphyrinogen III + Oxygen <=> Protoporphyrinogen IX + 2 CO2 + 2 H2O (R03220, EC 1.3.3.3). Catalysed by coproporphyrinogen III oxidase: CPOX (120994599).
(7) Protoporphyrinogen IX <=> Protoporphyrin. Protoporphyrinogen IX + 3 Oxygen <=> Protoporphyrin + 3 Hydrogen peroxide (R03222, EC 1.3.3.4). Catalysed by protoporphyrinogen/coproporphyrinogen III oxidase: PPOX (120982417).
(8) Protoporphyrin <=> Heme. Protoporphyrin + Fe2+ <=> Heme + 2 H+ (R00310, EC 4.98.1.1). Catalysed by protoporphyrin/coproporphyrin ferrochelatase: FECH (120992217).

Reaction sequence 2
(1) Acetyl-CoA <=> Acetoacetyl-CoA. 2 Acetyl-CoA <=> CoA + Acetoacetyl-CoA (R00238, EC 2.3.1.16, 2.3.1.9). Catalysed by acetyl-CoA C-acetyltransferase: ACAT1 (120996377), ACAT2 (120998699); acetyl-CoA acyltransferase 2: ACAA2 (120992249); acetyl-CoA acyltransferase: HADHB (120997122); acetyl-CoA acyltransferase 1: ACAA1 (121002331).
(2) Acetoacetyl-CoA + Acetyl-CoA <=> (S)-3-Hydroxy-3-methylglutaryl-CoA. (S)-3-Hydroxy-3-methylglutaryl-CoA + CoA <=> Acetyl-CoA + H2O + Acetoacetyl-CoA (R01978, EC 2.3.3.10). Catalysed by hydroxymethylglutaryl-CoA synthase: HMGCS1 (120992359).
(3) (S)-3-Hydroxy-3-methylglutaryl-CoA <=> (R)-Mevalonate. (R)-Mevalonate + CoA + 2 NADP+ <=> (S)-3-Hydroxy-3-methylglutaryl-CoA + 2 NADPH + 2 H+ (R02082, EC 1.1.1.34). Catalysed by hydroxymethylglutaryl-CoA reductase (NADPH): 120992439, 120992442, 120992446.
(4) (R)-Mevalonate <=> (R)-5-Phosphomevalonate. ATP + (R)-Mevalonate <=> ADP + (R)-5-Phosphomevalonate (R02245, EC 2.7.1.36). Catalysed by mevalonate kinase: MVK (120988853).
(5) (R)-5-Phosphomevalonate <=> (R)-5-Diphosphomevalonate. ATP + (R)-5-Phosphomevalonate <=> ADP + (R)-5-Diphosphomevalonate (R03245, EC 2.7.4.2). Catalysed by phosphomevalonate kinase: PMVK (120994492).
(6) (R)-5-Diphosphomevalonate <=> Isopentenyl diphosphate. ATP + (R)-5-Diphosphomevalonate <=> ADP + Orthophosphate + Isopentenyl diphosphate + CO2 (R01121, EC 4.1.1.33). Catalysed by diphosphomevalonate decarboxylase: MVD (120980152).
(7) Isopentenyl diphosphate <=> Dimethylallyl diphosphate (R01123, EC 5.3.3.2). Catalysed by isopentenyl-diphosphate Delta-isomerase: IDI1 (121002728).

Reaction sequence 3 (genes listed for only part of it)
(1) trans,trans-Farnesyl diphosphate <=> Presqualene diphosphate. 2 trans,trans-Farnesyl diphosphate <=> Diphosphate + Presqualene diphosphate (R00702, EC 2.5.1.21). Catalysed by farnesyl-diphosphate farnesyltransferase: 120997198, 120997199, 120997200, 120998952.
(2) Presqualene diphosphate <=> Squalene. Presqualene diphosphate + NADPH + H+ <=> Diphosphate + Squalene + NADP+ (R02872, EC 2.5.1.21). Catalysed by farnesyl-diphosphate farnesyltransferase: 120997198, 120997199, 120997200, 120998952.
(3) Squalene <=> (S)-2,3-Epoxysqualene. Squalene + Oxygen + [Reduced NADPH---hemoprotein reductase] <=> (S)-2,3-Epoxysqualene + [Oxidized NADPH---hemoprotein reductase] + H2O (R02874, EC 1.14.14.17). Catalysed by squalene monooxygenase: SQLE (121000908).
(4) (S)-2,3-Epoxysqualene <=> Lanosterol (R03199, EC 5.4.99.7). Catalysed by lanosterol synthase: 121008548, 121008549.
(5) Lanosterol <=> 4,4-Dimethyl-5alpha-cholesta-8,14,24-trien-3beta-ol. Lanosterol + 3 [Reduced NADPH---hemoprotein reductase] + 3 Oxygen <=> 4,4-Dimethyl-5alpha-cholesta-8,14,24-trien-3beta-ol + Formate + 3 [Oxidized NADPH---hemoprotein reductase] + 4 H2O (R05640, EC 1.14.14.154). Catalysed by sterol 14alpha-demethylase: 121000609.
(6) 4,4-Dimethyl-5alpha-cholesta-8,14,24-trien-3beta-ol <=> 14-Demethyllanosterol. 14-Demethyllanosterol + NADP+ <=> 4,4-Dimethyl-5alpha-cholesta-8,14,24-trien-3beta-ol + NADPH + H+ (R05639, EC 1.3.1.70). Catalysed by Delta14-sterol reductase: TM7SF2 (120980529); Delta14-sterol reductase (lamin-B receptor): LBR (120999603).
(7) 14-Demethyllanosterol <=> 4alpha-Methylzymosterol-4-carboxylate. 14-Demethyllanosterol + 6 Ferrocytochrome b5 + 3 Oxygen + 6 H+ <=> 4alpha-Methylzymosterol-4-carboxylate + 6 Ferricytochrome b5 + 4 H2O (R07509, EC 1.14.18.9). Catalysed by methylsterol monooxygenase: MSMO1 (120990091).
(8) 4alpha-Methylzymosterol-4-carboxylate <=> 3-Keto-4-methylzymosterol. 4alpha-Methylzymosterol-4-carboxylate + NADP+ <=> 3-Keto-4-methylzymosterol + NADPH + H+ + CO2 (R07494, EC 1.1.1.170). Catalysed by sterol-4alpha-carboxylate 3-dehydrogenase (decarboxylating): NSDHL (120977570).
(9) 3-Keto-4-methylzymosterol <=> 4alpha-Methylzymosterol. 3-Keto-4-methylzymosterol + NADPH + H+ <=> 4alpha-Methylzymosterol + NADP+ (R07495, EC 1.1.1.270). Catalysed by 17beta-estradiol 17-dehydrogenase / 3beta-hydroxysteroid 3-dehydrogenase: HSD17B7 (120979196).
(10) 4alpha-Methylzymosterol <=> 4alpha-Carboxy-5alpha-cholesta-8,24-dien-3beta-ol. 4alpha-Methylzymosterol + 6 Ferrocytochrome b5 + 3 Oxygen + 6 H+ <=> 4alpha-Carboxy-5alpha-cholesta-8,24-dien-3beta-ol + 6 Ferricytochrome b5 + 4 H2O (R12403, EC 1.14.18.9). Catalysed by methylsterol monooxygenase: MSMO1.
(11) 4alpha-Carboxy-5alpha-cholesta-8,24-dien-3beta-ol <=> Zymosterone. 4alpha-Carboxy-5alpha-cholesta-8,24-dien-3beta-ol + NADP+ <=> Zymosterone + NADPH + H+ + CO2 (R12404, EC 1.1.1.170). Catalysed by sterol-4alpha-carboxylate 3-dehydrogenase (decarboxylating): NSDHL.
(12) Zymosterone <=> Zymosterol. Zymosterone + NADPH + H+ <=> Zymosterol + NADP+ (R12405, EC 1.1.1.270). Catalysed by 17beta-estradiol 17-dehydrogenase / 3beta-hydroxysteroid 3-dehydrogenase: HSD17B7.
(13) Zymosterol <=> Fecosterol. Reaction R04427. No gene is listed for this step.
(14) Fecosterol => Episterol. Reaction R07497. No gene is listed for this step.
(15) Episterol <=> 5-Dehydroepisterol. Episterol + 2 Ferrocytochrome b5 + Oxygen + 2 H+ <=> 5-Dehydroepisterol + 2 Ferricytochrome b5 + 2 H2O (R07491, EC 1.14.19.20). Catalysed by Delta7-sterol 5-desaturase: SC5D (121000786).
(16) 5-Dehydroepisterol <=> Ergosta-5,7,22,24(28)-tetraen-3beta-ol. Reaction R07506. No gene is listed for this step.
(17) Ergosta-5,7,22,24(28)-tetraen-3beta-ol <=> Ergosterol. Reaction R05641. No gene is listed for this step.
(18) Ergosterol => Vitamin D2. Ergosterol + hn <=> Vitamin D2 (R03677). Non-enzymatic.

Reaction sequence 4 (genes listed for only part of it)
(1) D-Ribulose 1,5-bisphosphate <=> 2-Phosphoglycolate + 3-Phospho-D-glycerate. Reaction R03140. No gene is listed for this step.
(2) 2-Phosphoglycolate <=> Glycolate. 2-Phosphoglycolate + H2O <=> Glycolate + Orthophosphate (R01334, EC 3.1.3.18). Catalysed by phosphoglycolate phosphatase: PGP (121008283).
(3) Glycolate + Oxygen <=> Glyoxylate + Hydrogen peroxide (R00475, EC 1.1.3.15). Catalysed by (S)-2-hydroxy-acid oxidase: HAO2 (120994330), HAO1 (120998975).
(4) Hydrogen peroxide <=> Oxygen. 2 Hydrogen peroxide <=> Oxygen + 2 H2O (R00009, EC 1.11.1.6). Catalysed by catalase: 120981171, 120981173, 120981174, 120981175.
(5) From the product of step 3: Glyoxylate + L-Glutamate <=> 2-Oxoglutarate + Glycine. Glycine + 2-Oxoglutarate <=> Glyoxylate + L-Glutamate (R00372, EC 2.6.1.44). Catalysed by alanine-glyoxylate transaminase / (R)-3-amino-2-methylpropionate-pyruvate transaminase: AGXT2 (120992187); alanine-glyoxylate transaminase / serine-glyoxylate transaminase / serine-pyruvate transaminase: AGXT (120997693).
* Alternative to step 5: Glyoxylate => Glycine. L-Alanine + Glyoxylate <=> Pyruvate + Glycine (R00369, EC 2.6.1.44). Catalysed by alanine-glyoxylate transaminase / (R)-3-amino-2-methylpropionate-pyruvate transaminase: AGXT2; alanine-glyoxylate transaminase / serine-glyoxylate transaminase / serine-pyruvate transaminase: AGXT.
(6) Glycine <=> L-Serine. 5,10-Methylenetetrahydrofolate + Glycine + H2O <=> Tetrahydrofolate + L-Serine (R00945, EC 2.1.2.1). Catalysed by glycine hydroxymethyltransferase: SHMT2 (120996050), SHMT1 (121007510).
(7) L-Serine + Glyoxylate <=> Hydroxypyruvate + Glycine (R00588, EC 2.6.1.45). Catalysed by alanine-glyoxylate transaminase / serine-glyoxylate transaminase / serine-pyruvate transaminase: AGXT.
(8) Hydroxypyruvate <=> D-Glycerate. D-Glycerate + NAD+ <=> Hydroxypyruvate + NADH + H+ (R01388, EC 1.1.1.81). Catalysed by glyoxylate/hydroxypyruvate reductase: GRHPR (120989323), 120989324. Alternatively: D-Glycerate + NADP+ <=> Hydroxypyruvate + NADPH + H+ (R01392, EC 1.1.1.79, 1.1.1.81). Catalysed by glyoxylate/hydroxypyruvate reductase: GRHPR, 120989324.
(9) D-Glycerate <=> 3-Phospho-D-glycerate. Reaction R01514. No gene is listed for this step.
(10) From the product of step 7: Glycine <=> Ammonia. Glycine + Tetrahydrofolate + NAD+ <=> 5,10-Methylenetetrahydrofolate + Ammonia + CO2 + NADH + H+ (R01221, EC 1.4.1.27). Catalysed by glycine cleavage system P protein (glycine dehydrogenase): GLDC (120989207); dihydrolipoyl dehydrogenase: DLD (120982375); glycine cleavage system T protein (aminomethyltransferase): AMT (120978992); glycine cleavage system H protein: GCSH (120980853).

Reaction sequence 5 (genes listed for only part of it)
(1) Ammonia <=> L-Glutamine. ATP + L-Glutamate + Ammonia <=> ADP + Orthophosphate + L-Glutamine (R00253, EC 6.3.1.2). Catalysed by glutamine synthetase: GLUL (120978440), 121009384, 121009385.
(2) L-Glutamine <=> Carbamoyl phosphate. 2 ATP + L-Glutamine + HCO3- + H2O <=> 2 ADP + Orthophosphate + L-Glutamate + Carbamoyl phosphate (R00575, EC 6.3.5.5). Catalysed by carbamoyl-phosphate synthase / aspartate carbamoyltransferase / dihydroorotase: CAD (120996996).
(3) Carbamoyl phosphate <=> L-Citrulline. Carbamoyl phosphate + L-Ornithine <=> Orthophosphate + L-Citrulline (R01398, EC 2.1.3.3). Catalysed by ornithine carbamoyltransferase: OTC (120994904).
(4) L-Citrulline <=> N-(L-Arginino)succinate. ATP + L-Citrulline + L-Aspartate <=> AMP + Diphosphate + N-(L-Arginino)succinate (R01954, EC 6.3.4.5). Catalysed by argininosuccinate synthase: ASS1 (120977097).
(5) N-(L-Arginino)succinate <=> L-Arginine. N-(L-Arginino)succinate <=> Fumarate + L-Arginine (R01086, EC 4.3.2.1). Catalysed by argininosuccinate lyase: ASL (120995523).
(6) L-Arginine <=> CO2 + Ammonia. Reaction R13308. No gene is listed for this step.

Reaction sequence 6 (genes listed for only part of it)
(1) Acetyl-CoA + Oxaloacetate <=> Citrate. Citrate + CoA <=> Acetyl-CoA + H2O + Oxaloacetate (R00351, EC 2.3.3.1). Catalysed by citrate synthase: CS (120995979).
(2) Citrate <=> cis-Aconitate. Citrate <=> cis-Aconitate + H2O (R01325, EC 4.2.1.3). Catalysed by aconitate hydratase: ACO2 (120978616), ACO1 (120989262).
(3) cis-Aconitate <=> Isocitrate. Isocitrate <=> cis-Aconitate + H2O (R01900, EC 4.2.1.3). Catalysed by aconitate hydratase: ACO2, ACO1.
(4) Isocitrate <=> Glyoxylate. Reaction R00479. No gene is listed for this step.
(5) Acetyl-CoA + Glyoxylate => (S)-Malate. Reaction R00472 or R00473 then R10612. No gene is listed for this step.
(6) (S)-Malate <=> Oxaloacetate. (S)-Malate + NAD+ <=> Oxaloacetate + NADH + H+ (R00342, EC 1.1.1.37). Catalysed by malate dehydrogenase: MDH1 (120999261); malate dehydrogenase: MDH2 (120995478).

Reaction sequence 7
(1) Dimethylallyl diphosphate + Isopentenyl diphosphate <=> Geranyl diphosphate. Dimethylallyl diphosphate + Isopentenyl diphosphate <=> Diphosphate + Geranyl diphosphate (R01658, EC 2.5.1.1). Catalysed by geranylgeranyl diphosphate synthase, type III: GGPS1 (120998597).
(2) Geranyl diphosphate + Isopentenyl diphosphate <=> trans,trans-Farnesyl diphosphate. Geranyl diphosphate + Isopentenyl diphosphate <=> Diphosphate + trans,trans-Farnesyl diphosphate (R02003, EC 2.5.1.10). Catalysed by geranylgeranyl diphosphate synthase, type III: GGPS1.
(3) trans,trans-Farnesyl diphosphate + Isopentenyl diphosphate <=> Geranylgeranyl diphosphate. trans,trans-Farnesyl diphosphate + Isopentenyl diphosphate <=> Diphosphate + Geranylgeranyl diphosphate (R02061, EC 2.5.1.29). Catalysed by geranylgeranyl diphosphate synthase, type III: GGPS1.

Further reactions
* Obtusifoliol <=> 4alpha-Methyl-5alpha-ergosta-8,14,24(28)-trien-3beta-ol. Obtusifoliol + 3 [Reduced NADPH---hemoprotein reductase] + 3 Oxygen <=> 4alpha-Methyl-5alpha-ergosta-8,14,24(28)-trien-3beta-ol + Formate + 3 [Oxidized NADPH---hemoprotein reductase] + 4 H2O (R05731, EC 1.14.14.154). Catalysed by sterol 14alpha-demethylase: 121000609.
* 4alpha-Methyl-5alpha-ergosta-8,14,24(28)-trien-3beta-ol <=> 4alpha-Methylfecosterol. 4alpha-Methyl-5alpha-ergosta-8,14,24(28)-trien-3beta-ol + NADPH + H+ <=> 4alpha-Methylfecosterol + NADP+ (R07483, EC 1.3.1.70). Catalysed by Delta14-sterol reductase: TM7SF2.
* 4alpha-Methylfecosterol <=> 24-Methylenelophenol (R07484, EC 5.3.3.5). Catalysed by cholestenol Delta-isomerase: EBP (121009445).
* Delta7-Avenasterol <=> 5-Dehydroavenasterol. Delta7-Avenasterol + 2 Ferrocytochrome b5 + Oxygen + 2 H+ <=> 5-Dehydroavenasterol + 2 Ferricytochrome b5 + 2 H2O (R07486, EC 1.14.19.20). Catalysed by Delta7-sterol 5-desaturase: SC5D.
* 5-Dehydroavenasterol <=> Isofucosterol (R07487, EC 1.3.1.21). Catalysed by 7-dehydrocholesterol reductase: DHCR7 (120980536).
* Isofucosterol <=> beta-Sitosterol. Isofucosterol + NADPH + H+ <=> beta-Sitosterol + NADP+ (R07488, EC 1.3.1.-). Catalysed by Delta24-sterol reductase: DHCR24 (120978944).
* 5-Dehydroepisterol <=> 24-Methylenecholesterol (R07492, EC 1.3.1.21). Catalysed by 7-dehydrocholesterol reductase: DHCR7.
* 24-Methylenecholesterol <=> Campesterol. 24-Methylenecholesterol + NADPH + H+ <=> Campesterol + NADP+ (R07493, EC 1.3.1.-). Catalysed by Delta24-sterol reductase: DHCR24.
* OPC8-CoA <=> trans-2-Enoyl-OPC8-CoA. OPC8-CoA + FAD <=> trans-2-Enoyl-OPC8-CoA + FADH2 (R07888, EC 1.3.3.6). Catalysed by acyl-CoA oxidase: ACOX3 (120990384), ACOX1 (121005930).
* 3-Oxo-OPC8-CoA <=> OPC6-CoA. OPC6-CoA + Acetyl-CoA <=> CoA + 3-Oxo-OPC8-CoA (R07891, EC 2.3.1.16). Catalysed by acetyl-CoA acyltransferase 1: ACAA1.
* OPC6-CoA <=> trans-2-Enoyl-OPC6-CoA. OPC6-CoA + FAD <=> trans-2-Enoyl-OPC6-CoA + FADH2 (R07892, EC 1.3.3.6). Catalysed by acyl-CoA oxidase: ACOX3, ACOX1.
* 3-Oxo-OPC6-CoA <=> OPC4-CoA. OPC4-CoA + Acetyl-CoA <=> CoA + 3-Oxo-OPC6-CoA (R07895, EC 2.3.1.16). Catalysed by acetyl-CoA acyltransferase 1: ACAA1.
* OPC4-CoA <=> trans-2-Enoyl-OPC4-CoA. OPC4-CoA + FAD <=> trans-2-Enoyl-OPC4-CoA + FADH2 (R07896, EC 1.3.3.6). Catalysed by acyl-CoA oxidase: ACOX3, ACOX1.
* 3-Oxo-OPC4-CoA <=> (+)-7-Isojasmonic acid CoA. (+)-7-Isojasmonic acid CoA + Acetyl-CoA <=> CoA + 3-Oxo-OPC4-CoA (R07899, EC 2.3.1.16). Catalysed by acetyl-CoA acyltransferase 1: ACAA1.
* 3-Methyl-2-oxobutanoic acid <=> L-Valine. L-Valine + 2-Oxoglutarate <=> 3-Methyl-2-oxobutanoic acid + L-Glutamate (R01214, EC 2.6.1.42). Catalysed by branched-chain amino acid aminotransferase: 121003313, 121005018, 121005030.
* (S)-3-Methyl-2-oxopentanoic acid <=> L-Isoleucine. L-Isoleucine + 2-Oxoglutarate <=> (S)-3-Methyl-2-oxopentanoic acid + L-Glutamate (R02199, EC 2.6.1.42). Catalysed by branched-chain amino acid aminotransferase: 121003313, 121005018, 121005030.
* L-Glutamate <=> L-Glutamyl-tRNA(Glu). tRNA(Glu) + L-Glutamate + ATP <=> L-Glutamyl-tRNA(Glu) + Diphosphate + AMP (R05578, EC 6.1.1.17). Catalysed by glutamyl-tRNA synthetase: EARS2 (121007968); bifunctional glutamyl/prolyl-tRNA synthetase: EPRS1 (120999517).
* alpha-D-Sedoheptulopyranose 7-phosphate <=> 2-epi-5-epi-Valiolone. alpha-D-Sedoheptulopyranose 7-phosphate <=> 2-epi-5-epi-Valiolone + Orthophosphate (R10937, EC 4.2.3.152). Catalysed by 2-epi-5-epi-valiolone synthase: 120978449.
* Riboflavin <=> FMN. ATP + Riboflavin <=> ADP + FMN (R00549, EC 2.7.1.26). Catalysed by riboflavin kinase: RFK (120989142).
* FMN <=> FAD. ATP + FMN <=> Diphosphate + FAD (R00161, EC 2.7.7.2). Catalysed by FAD synthetase: FLAD1 (120982022).
* 4-Hydroxybenzoate + all-trans-Polyprenyl diphosphate <=> 4-Hydroxy-3-polyprenylbenzoate. all-trans-Polyprenyl diphosphate + 4-Hydroxybenzoate <=> 4-Hydroxy-3-polyprenylbenzoate + Diphosphate (R05000, EC 2.5.1.39). Catalysed by 4-hydroxybenzoate polyprenyltransferase: COQ2 (120991663).
* 2-Methoxy-6-all-trans-polyprenyl-1,4-benzoquinol <=> 5-Methoxy-2-methyl-3-(all-trans-polyprenyl)benzene-1,4-diol. S-Adenosyl-L-methionine + 2-Methoxy-6-all-trans-polyprenyl-1,4-benzoquinol <=> S-Adenosyl-L-homocysteine + 5-Methoxy-2-methyl-3-(all-trans-polyprenyl)benzene-1,4-diol (R09737, EC 2.1.1.201). Catalysed by 2-methoxy-6-polyprenyl-1,4-benzoquinol methylase: COQ5 (120988790).
* 5-Methoxy-2-methyl-3-(all-trans-polyprenyl)benzene-1,4-diol <=> 3-Demethylubiquinol. 5-Methoxy-2-methyl-3-(all-trans-polyprenyl)benzene-1,4-diol + Reduced acceptor + Oxygen <=> 3-Demethylubiquinol + Acceptor + H2O (R12067, EC 1.14.99.60). Catalysed by 3-demethoxyubiquinol 3-hydroxylase: COQ7 (121008552).
* D-Fructose 6-phosphate <=> D-Mannose 6-phosphate. D-Mannose 6-phosphate <=> D-Fructose 6-phosphate (R00772, EC 5.3.1.8). Catalysed by mannose-6-phosphate isomerase: MPI (120985672).
* D-Mannose 6-phosphate <=> D-Mannose 1-phosphate (R01818, EC 5.4.2.8). Catalysed by phosphomannomutase: PMM1 (120979226), PMM2 (121007677).
* D-Mannose 1-phosphate <=> GDP-mannose. GTP + D-Mannose 1-phosphate <=> Diphosphate + GDP-mannose (R00885, EC 2.7.7.13). Catalysed by mannose-1-phosphate guanylyltransferase: GMPPB (120978767), GMPPA (121008179).
* L-Galactose <=> L-Galactono-1,4-lactone. L-Galactose + NAD+ <=> L-Galactono-1,4-lactone + NADH + H+ (R07675, EC 1.1.1.122). Catalysed by D-threo-aldose 1-dehydrogenase: HSD17B14 (121003301).
* L-Methionine <=> S-Adenosyl-L-methionine. Orthophosphate + Diphosphate + S-Adenosyl-L-methionine <=> ATP + L-Methionine + H2O (R00177, EC 2.5.1.6). Catalysed by S-adenosylmethionine synthetase: MAT2B (120977108), MAT2A (120986143), MAT1A (121004419).
* L-Tryptophan <=> Tryptamine. L-Tryptophan <=> Tryptamine + CO2 (R00685, EC 4.1.1.105, 4.1.1.28). Catalysed by aromatic-L-amino-acid/L-tryptophan decarboxylase: 121001140, 121002046.
* Amylose <=> Starch (R02110, EC 2.4.1.18). Catalysed by 1,4-alpha-glucan branching enzyme: GBE1 (120994576).
* L-Aspartate <=> beta-Alanine. L-Aspartate <=> beta-Alanine + CO2 (R00489, EC 4.1.1.11, 4.1.1.15). Catalysed by glutamate decarboxylase: 121001666, GAD2 (121001797), GAD1 (121008048); sulfinoalanine decarboxylase / aspartate 1-decarboxylase: CSAD (120993765), GADL1 (121002017).
* dTDP-glucose <=> dTDP-4-oxo-6-deoxy-D-glucose. dTDP-glucose <=> dTDP-4-oxo-6-deoxy-D-glucose + H2O (R06513, EC 4.2.1.46). Catalysed by dTDP-glucose 4,6-dehydratase: TGDS (120995856).
* Phenylpyruvate <=> L-Phenylalanine. L-Phenylalanine + 2-Oxoglutarate <=> Phenylpyruvate + L-Glutamate (R00694, EC 2.6.1.1, 2.6.1.5). Catalysed by tyrosine aminotransferase: TAT (120980200); aspartate aminotransferase, cytoplasmic: 120986342, GOT1 (121003055); aspartate aminotransferase, mitochondrial: GOT2 (120980742).
* 24-Methylenecholesterol <=> 24-epi-Campesterol. 24-Methylenecholesterol + NADPH + H+ <=> 24-epi-Campesterol + NADP+ (R11096, EC 1.3.1.-). Catalysed by Delta24-sterol reductase: DHCR24.
* trans,trans-Farnesyl diphosphate <=> ditrans,polycis-Polyprenyl diphosphate. trans,trans-Farnesyl diphosphate + n Isopentenyl diphosphate <=> ditrans,polycis-Polyprenyl diphosphate + n Diphosphate (R05556, EC 2.5.1.87). Catalysed by ditrans,polycis-polyprenyl diphosphate synthase: DHDDS (120995201); dehydrodolichyl diphosphate syntase complex subunit NUS1: NUS1 (120998294).
* trans,trans-Farnesyl diphosphate <=> all-trans-Decaprenyl diphosphate. trans,trans-Farnesyl diphosphate + 7 Isopentenyl diphosphate <=> all-trans-Decaprenyl diphosphate + 7 Diphosphate (R09249, EC 2.5.1.91). Catalysed by decaprenyl-diphosphate synthase subunit 1: PDSS1 (121002815); decaprenyl-diphosphate synthase subunit 2: PDSS2 (120998240).
* trans,trans-Farnesyl diphosphate <=> S-Farnesyl protein. trans,trans-Farnesyl diphosphate + Protein-cysteine <=> S-Farnesyl protein + Diphosphate (R09844, EC 2.5.1.58). Catalysed by protein farnesyltransferase subunit beta: 120982194; protein farnesyltransferase/geranylgeranyltransferase type-1 subunit alpha: FNTA (120989666).
* S-Farnesyl protein <=> Protein C-terminal S-farnesyl-L-cysteine. S-Farnesyl protein + H2O <=> Protein C-terminal S-farnesyl-L-cysteine + Peptide (R09845, EC 3.4.24.84). Catalysed by STE24 endopeptidase: ZMPSTE24 (120993790); intramembrane prenyl-peptidase: RCE1 (120980940).
* Protein C-terminal S-farnesyl-L-cysteine <=> Protein C-terminal S-farnesyl-L-cysteine methyl ester. S-Adenosyl-L-methionine + Protein C-terminal S-farnesyl-L-cysteine <=> S-Adenosyl-L-homocysteine + Protein C-terminal S-farnesyl-L-cysteine methyl ester (R04496, EC 2.1.1.100). Catalysed by protein-S-isoprenylcysteine O-methyltransferase: ICMT (120998790).
* Farnesylcysteine <=> 2-trans,6-trans-Farnesal. Farnesylcysteine + Oxygen + H2O <=> 2-trans,6-trans-Farnesal + L-Cysteine + Hydrogen peroxide (R09562, EC 1.8.3.5, 1.8.3.6). Catalysed by prenylcysteine oxidase / farnesylcysteine lyase: PCYOX1 (120986091).
* Lanosterol <=> 4,4-Dimethyl-5alpha-cholesta-8,14,24-trien-3beta-ol. Lanosterol + 6 Reduced ferredoxin + 6 H+ + 3 Oxygen <=> 4,4-Dimethyl-5alpha-cholesta-8,14,24-trien-3beta-ol + Formate + 6 Oxidized ferredoxin + 4 H2O (R12323, EC 1.14.15.36). Catalysed by sterol 14alpha-demethylase: 121000609.
* Zymosterol <=> 5alpha-Cholest-8-en-3beta-ol. Zymosterol + NADPH + H+ <=> 5alpha-Cholest-8-en-3beta-ol + NADP+ (R07498, EC 1.3.1.72). Catalysed by Delta24-sterol reductase: DHCR24.
* Acyl-carrier protein + Malonyl-CoA <=> Malonyl-[acyl-carrier protein]. Malonyl-CoA + Acyl-carrier protein <=> CoA + Malonyl-[acyl-carrier protein] (R01626, EC 2.3.1.39). Catalysed by [acyl-carrier-protein] S-malonyltransferase: MCAT (120986956).
* Acetyl-CoA + Oxaloacetate <=> Citrate. ATP + Citrate + CoA <=> ADP + Orthophosphate + Acetyl-CoA + Oxaloacetate (R00352, EC 2.3.3.8). Catalysed by ATP citrate (pro-S)-lyase: ACLY (121003463).
* Acetyl-CoA <=> Malonyl-CoA. ATP + Acetyl-CoA + HCO3- <=> ADP + Orthophosphate + Malonyl-CoA (R00742, EC 6.4.1.2). Catalysed by acetyl-CoA carboxylase / biotin carboxylase 2: ACACB (120988859); acetyl-CoA carboxylase / biotin carboxylase 1: ACACA (120995168).
* Acetaldehyde <=> Acetate. Acetaldehyde + NAD+ + H2O <=> Acetate + NADH + H+ (R00710, EC 1.2.1.3). Catalysed by aldehyde dehydrogenase (NAD+): ALDH2 (120988567), ALDH1B1 (120991559), ALDH3A2 (120995465), ALDH16A1 (121001825); aldehyde dehydrogenase family 9 member A1: ALDH9A1 (120990494); aldehyde dehydrogenase family 7 member A1: ALDH7A1 (120988479).
* Acetate <=> Acetyl-CoA. ATP + Acetate + CoA <=> AMP + Diphosphate + Acetyl-CoA (R00235, EC 6.2.1.1). Catalysed by acetyl-CoA synthetase: ACSS1 (120998809), 121001109, ACSS2 (121003255).
* Propanoyl-CoA + Acetyl-CoA <=> 2-Methylacetoacetyl-CoA. Propanoyl-CoA + Acetyl-CoA <=> CoA + 2-Methylacetoacetyl-CoA (R00927, EC 2.3.1.16). Catalysed by acetyl-CoA acyltransferase 2: ACAA2; acetyl-CoA acyltransferase: HADHB; acetyl-CoA acyltransferase 1: ACAA1.
* cis-beta-D-Glucosyl-2-hydroxycinnamate <=> cis-2-Hydroxycinnamate. cis-beta-D-Glucosyl-2-hydroxycinnamate + H2O <=> cis-2-Hydroxycinnamate + D-Glucose (R04998, EC 3.2.1.21). Catalysed by beta-glucosidase: 120995293; beta-glucosidase: 120990306.
* Acetaldehyde <=> Acetate. Acetaldehyde + NADP+ + H2O <=> Acetate + NADPH + H+ (R00711, EC 1.2.1.5). Catalysed by aldehyde dehydrogenase (NAD(P)+): 120982835.
* Very-long-chain acyl-CoA + Malonyl-CoA <=> Very-long-chain 3-oxoacyl-CoA. Very-long-chain acyl-CoA + Malonyl-CoA <=> Very-long-chain 3-oxoacyl-CoA + CO2 + CoA (R10825, EC 2.3.1.199). Catalysed by elongation of very long chain fatty acids protein 6: ELOVL6 (120989920), ELOVL3 (121005646); elongation of very long chain fatty acids protein 2: ELOVL2 (121001860); elongation of very long chain fatty acids protein 5: ELOVL5 (120998080); elongation of very long chain fatty acids protein 1: ELOVL1 (120979214); elongation of very long chain fatty acids protein 4: ELOVL4 (120998143), 121007669; elongation of very long chain fatty acids protein 7: ELOVL7 (120991343).
* Malonyl-CoA <=> Dodecanoyl-[acyl-carrier protein]. Malonyl-CoA + Acetyl-CoA <=> Dodecanoyl-[acyl-carrier protein] (R11671). Catalysed by [acyl-carrier-protein] S-malonyltransferase: MCAT.
* 4-Hydroxybenzoate + all-trans-Nonaprenyl diphosphate <=> 3-Nonaprenyl-4-hydroxybenzoate. all-trans-Nonaprenyl diphosphate + 4-Hydroxybenzoate <=> Diphosphate + 3-Nonaprenyl-4-hydroxybenzoate (R07273, EC 2.5.1.39). Catalysed by 4-hydroxybenzoate polyprenyltransferase: COQ2.
* (9Z,12Z,15Z)-Octadecatrienoic acid <=> Stearidonic acid. (9Z,12Z,15Z)-Octadecatrienoic acid + Reduced acceptor + Oxygen <=> Stearidonic acid + Acceptor + 2 H2O (R07861, EC 1.14.19.-). Catalysed by acyl-CoA 6-desaturase (Delta-6 desaturase): FADS2 (120981189).
* L-Aspartate <=> Oxaloacetate. L-Aspartate + 2-Oxoglutarate <=> Oxaloacetate + L-Glutamate (R00355, EC 2.6.1.1). Catalysed by aspartate aminotransferase, cytoplasmic: 120986342, GOT1; aspartate aminotransferase, mitochondrial: GOT2.
* Pyruvate <=> Phosphoenolpyruvate. ATP + Pyruvate <=> ADP + Phosphoenolpyruvate (R00200, EC 2.7.1.40). Catalysed by pyruvate kinase: PKM (120985631).

Name of this pathway: Biosynthesis of secondary metabolites - Bufo bufo (common toad)
KEGG pathway bbuf01110
Class: Pathway map
